A KEGG organism pathway
Organism: Lactiplantibacillus plantarum ST-III (Prokaryotes > Bacteria > Bacilli > Lactiplantibacillus)
Projected from a reference pathway through KEGG orthologs, so not all of it need apply to this organism.

[Reactions]
- L-Glutamate => L-Glutamyl 5-phosphate. ATP + L-Glutamate <=> ADP + L-Glutamyl 5-phosphate (R00239, EC 2.7.2.11). Catalysed by glutamate 5-kinase: proB (LPST_C0014).
- L-Glutamyl 5-phosphate => L-Glutamate 5-semialdehyde. L-Glutamate 5-semialdehyde + Orthophosphate + NADP+ <=> L-Glutamyl 5-phosphate + NADPH + H+ (R03313, EC 1.2.1.41). Catalysed by glutamate-5-semialdehyde dehydrogenase: proA (LPST_C0015).

This pathway is Carbapenem biosynthesis - Lactiplantibacillus plantarum ST-III.
KEGG pathway lps00332
Class: Metabolism > Biosynthesis of other secondary metabolites
